KBase model GCF_001043175.1: Inorganic Ion Transport and Metabolism
Organism: Marinobacter psychrophilus
9 reactions and 22 genes.
The model file names no subsystems; reactions are grouped by the subsystem or pathway that their identifiers have in BiGG, VMH, KEGG or MetaCyc, so a group may be only a fragment of its pathway.

- H+ [extracellular space] + Nitrite [extracellular space] <-> H+ [cytosol] + Nitrite [cytosol]. nitrite transport in via proton symport, reversible, encoded by ABA45_RS15180 and ABA45_RS15170 and ABA45_RS15015.
- H2O [cytosol] + ATP [cytosol] + Cd2+ [cytosol] -> ADP [cytosol] + Phosphate [cytosol] + H+ [cytosol] + Cd2+ [extracellular space]. Cadmium-translocating P-type ATPase (EC 3.6.3.3, 3.6.3.46, 3.A.3.-.-), encoded by ABA45_RS17335 and ABA45_RS09300.
- H2O [cytosol] + ATP [cytosol] + Fe2+ [extracellular space] -> ADP [cytosol] + Phosphate [cytosol] + H+ [cytosol] + Fe2+ [cytosol]. iron (II) transport via ABC system, encoded by ABA45_RS14580.
- H2O [cytosol] + ATP [cytosol] + Phosphate [extracellular space] <-> ADP [cytosol] + 2 Phosphate [cytosol] + H+ [cytosol]. phosphate-transporting ATPase (EC 3.6.3.27, 3.A.1.7.-, 7.3.2.1), encoded by ABA45_RS16985 and ABA45_RS16975 and ABA45_RS16980 and ABA45_RS14620 and ABA45_RS16990.
- H2O [cytosol] + ATP [cytosol] + Zn2+ [extracellular space] -> ADP [cytosol] + Phosphate [cytosol] + Zn2+ [cytosol] + H+ [cytosol]. zinc transport via ABC system (EC 3.A.1.15.-, 7.2.2.s), encoded by ABA45_RS11700 and ABA45_RS17290 and ABA45_RS08830 and ABA45_RS08825 and ABA45_RS08835 and ABA45_RS17295.
- H2O [cytosol] + ATP [cytosol] + Sulfate [extracellular space] -> ADP [cytosol] + Phosphate [cytosol] + Sulfate [cytosol] + H+ [cytosol]. sulfate-transporting ATPase (EC 3.6.3.25), encoded by ABA45_RS16910 or (ABA45_RS08785 and ABA45_RS08780 and ABA45_RS08775 and ABA45_RS08770).
- H2O [cytosol] + ATP [cytosol] + fe3 [extracellular space] -> ADP [cytosol] + Phosphate [cytosol] + H+ [cytosol] + fe3 [cytosol]. ATP phosphohydrolase (ferric-ion-transporting) (EC 3.6.3.30, 7.2.2.e), no gene assigned.
- H2O [cytosol] + ATP [cytosol] + Hg2+ [cytosol] -> ADP [cytosol] + Phosphate [cytosol] + H+ [cytosol] + Hg2+ [extracellular space]. Mercury (Hg+2) ABC transporter, encoded by ABA45_RS17335 and ABA45_RS09300.
- H2O [cytosol] + ATP [cytosol] + H2S2O3 [extracellular space] -> ADP [cytosol] + Phosphate [cytosol] + H+ [cytosol] + H2S2O3 [cytosol]. thiosulfate transport via ABC system (EC 3.6.3.25, 7.3.2.d), encoded by ABA45_RS08785 or ABA45_RS08770.

Genes: ABA45_RS15180, ABA45_RS15170, ABA45_RS15015, ABA45_RS17335, ABA45_RS09300, ABA45_RS14580, ABA45_RS16985, ABA45_RS16975, ABA45_RS16980, ABA45_RS14620, ABA45_RS16990, ABA45_RS11700, ABA45_RS17290, ABA45_RS08830, ABA45_RS08825, ABA45_RS08835, ABA45_RS17295, ABA45_RS16910, ABA45_RS08785, ABA45_RS08780, ABA45_RS08775, ABA45_RS08770